One subsystem of C_beijerinckii_791 (DriesClose/Validation-PaRMMoSaHN), a genome-scale metabolic model of an organism or community that the file does not name: 26 reactions and 6 genes.

reaction | equation | compartment | EC | gene rule | PMID
Glycerol:NAD+ oxidoreductase | NAD + Glycerol ⇌ H+ + NADH + D-Glyceraldehyde | cytosol | 1.1.1.1 | HFBJIN_01535 or HFBJIN_08115 or HFBJIN_18060 or HFBJIN_19080 | -
Glycerol:NADP+ oxidoreductase | NADP + Glycerol ⇌ H+ + NADPH + D-Glyceraldehyde | cytosol | 1.1.1.2 | HFBJIN_09995 or HFBJIN_12605 or HFBJIN_18060 or HFBJIN_19080 | -
Xylitol:NADP+ oxidoreductase | NADP + Xylitol ⇌ H+ + NADPH + Xylose | cytosol | 1.1.1.21, 1.1.1.139 | HFBJIN_18060 or HFBJIN_19080 | -
L-Arabitol:NAD+ 1-oxidoreductase | NAD + L-Lyxitol ⇌ H+ + NADH + L-Arabinose | cytosol | 1.1.1.21, 1.1.1.139 | HFBJIN_18060 or HFBJIN_19080 | -
L-Arabitol:NADP+ 1-oxidoreductase | NADP + L-Lyxitol ⇌ H+ + NADPH + L-Arabinose | cytosol | 1.1.1.21, 1.1.1.139 | HFBJIN_18060 or HFBJIN_19080 | -
D-Glucitol:NADP+ 1-oxidoreductase | NADP + Sorbitol ⇌ H+ + D-Glucose + NADPH | cytosol | 1.1.1.21, 1.1.1.139 | HFBJIN_18060 or HFBJIN_19080 | -
Propane-1,2-diol:NAD+ 1-oxidoreductase | NADP + 1,2-Propanediol ⇌ H+ + NADPH + Lactaldehyde | cytosol | 1.1.1.21, 1.1.1.139 | HFBJIN_18060 or HFBJIN_19080 | -
Lactaldehyde:NAD+ 1-oxidoreductase | NAD + Lactaldehyde ⇌ H+ + NADH + 2-Oxopropanal | cytosol | 1.1.1.21, 1.1.1.139 | HFBJIN_18060 or HFBJIN_19080 | -
(R)-Lactaldehyde:NAD+ oxidoreductase | NAD + D-Lactaldehyde ⇌ H+ + NADH + 2-Oxopropanal | cytosol | 1.1.1.78 | HFBJIN_18060 or HFBJIN_19080 | -
Lactaldehyde:NAD+ 1-oxidoreductase | NAD + L-Lactaldehyde ⇌ H+ + NADH + 2-Oxopropanal | cytosol | 1.1.1.21, 1.1.1.139 | HFBJIN_18060 or HFBJIN_19080 | -
Alditol:NAD+ 1-oxidoreductase | NAD + Alditol ⇌ H+ + NADH + Aldose | cytosol | 1.1.1.21, 1.1.1.139 | HFBJIN_18060 or HFBJIN_19080 | -
Alditol:NADP+ 1-oxidoreductase | NADP + Alditol ⇌ H+ + NADPH + Aldose | cytosol | 1.1.1.21, 1.1.1.139 | HFBJIN_18060 or HFBJIN_19080 | -
galactitol:NAD+ 1-oxidoreductase | H+ + NADH + Galactose ⇌ NAD + Dulcose | cytosol | 1.1.1.21, 1.1.1.139 | HFBJIN_18060 or HFBJIN_19080 | -
galactitol:NADP+ 1-oxidoreductase | H+ + NADPH + Galactose ⇌ NADP + Dulcose | cytosol | 1.1.1.21, 1.1.1.139 | HFBJIN_18060 or HFBJIN_19080 | -
galactitol:NAD+ 1-oxidoreductase | H+ + NADH + beta D-Galactose ⇌ NAD + Dulcose | cytosol | 1.1.1.21, 1.1.1.139 | HFBJIN_18060 or HFBJIN_19080 | -
galactitol:NAD+ 1-oxidoreductase | H+ + NADH + alpha-D-Galactose ⇌ NAD + Dulcose | cytosol | 1.1.1.21, 1.1.1.139 | HFBJIN_18060 or HFBJIN_19080 | -
galactitol:NADP+ 1-oxidoreductase | H+ + NADPH + beta D-Galactose ⇌ NADP + Dulcose | cytosol | 1.1.1.21, 1.1.1.139 | HFBJIN_18060 or HFBJIN_19080 | -
galactitol:NADP+ 1-oxidoreductase | H+ + NADPH + alpha-D-Galactose ⇌ NADP + Dulcose | cytosol | 1.1.1.21, 1.1.1.139 | HFBJIN_18060 or HFBJIN_19080 | -
xylitol:NADP+ oxidoreductase | NADP + Xylitol ⇌ H+ + NADPH + alpha-D-Xylose | cytosol | 1.1.1.21, 1.1.1.139 | HFBJIN_18060 or HFBJIN_19080 | -
xylitol:NADP+ oxidoreductase | NADP + Xylitol ⇌ H+ + NADPH + beta-D-Xylose | cytosol | 1.1.1.21, 1.1.1.139 | HFBJIN_18060 or HFBJIN_19080 | -
L-Arabitol:NAD+ 1-oxidoreductase | NAD + L-Lyxitol ⇌ H+ + NADH + beta-L-Arabinose | cytosol | 1.1.1.21, 1.1.1.139 | HFBJIN_18060 or HFBJIN_19080 | -
L-Arabitol:NADP+ 1-oxidoreductase | NADP + L-Lyxitol ⇌ H+ + NADPH + beta-L-Arabinose | cytosol | 1.1.1.21, 1.1.1.139 | HFBJIN_18060 or HFBJIN_19080 | -
L-Arabitol:NAD+ 1-oxidoreductase | NAD + L-Lyxitol ⇌ H+ + NADH + alpha-L-Arabinose | cytosol | 1.1.1.21, 1.1.1.139 | HFBJIN_18060 or HFBJIN_19080 | -
L-Arabitol:NADP+ 1-oxidoreductase | NADP + L-Lyxitol ⇌ H+ + NADPH + alpha-L-Arabinose | cytosol | 1.1.1.21, 1.1.1.139 | HFBJIN_18060 or HFBJIN_19080 | -
Propane-1,2-diol:NAD+ 1-oxidoreductase | NADP + (2S)-propane-1,2-diol ⇌ H+ + NADPH + L-Lactaldehyde | cytosol | 1.1.1.21, 1.1.1.139 | HFBJIN_18060 or HFBJIN_19080 | -
Propane-1,2-diol:NAD+ 1-oxidoreductase | NADP + (R)-1,2-Propanediol ⇌ H+ + NADPH + D-Lactaldehyde | cytosol | 1.1.1.21, 1.1.1.139 | HFBJIN_18060 or HFBJIN_19080 | -

Subsystem: D-arabinose degradation V